Pantothenate and CoA biosynthesis in Limosilactobacillus reuteri
Subsystem of Lactobacillus reuteri strain KLR2004 (Tjmoutinho/Lactobacillus), a genome-scale metabolic model of Limosilactobacillus reuteri. It holds 12 reactions and 10 genes.
The model file names no subsystems; reactions are grouped by the subsystem or pathway that their identifiers have in BiGG, VMH, KEGG or MetaCyc, so a group may be only a fragment of its pathway.

1. 2,3-Dihydroxy-3-methylbutanoate hydro-lyase, EC 4.2.1.9
   2,3-Dihydroxy-isovalerate => H2O + 3-Methyl-2-oxobutanoate  (cytosol)
   Genes: 1598_._304_._peg_._124 or 1598_._304_._peg_._133

2. 5,10-Methylenetetrahydrofolate:3-methyl-2-oxobutanoate hydroxymethyltransferase, EC 2.1.2.11
   H2O + 3-Methyl-2-oxobutanoate + 5-10-Methylenetetrahydrofolate <=> Tetrahydrofolate + 2-Dehydropantoate  (cytosol)
   Genes: 1598_._304_._peg_._559

3. (R)-Pantoate:NADP+ 2-oxidoreductase, EC 1.1.1.169
   NADP + Pantoate <=> NADPH + H+ + 2-Dehydropantoate  (cytosol)
   Genes: (1598_._304_._peg_._1077 or 1598_._304_._peg_._1788 or 1598_._304_._peg_._2) or (1598_._304_._peg_._1077 or 1598_._304_._peg_._1788 or 1598_._304_._peg_._2)

4. ATP:pantothenate 4'-phosphotransferase, EC 2.7.1.33
   ATP + PAN <=> ADP + H+ + 4-phosphopantothenate  (cytosol)
   Genes: 1598_._304_._peg_._1574 or 1598_._304_._peg_._1574

5. (R)-4'-Phosphopantothenate:L-cysteine ligase, EC 6.3.2.5
   CTP + L-Cysteine + 4-phosphopantothenate => PPi + CMP + 2 H+ + (R)-4'-Phosphopantothenoyl-L-cysteine  (cytosol)
   Genes: 1598_._304_._peg_._1132

6. ATP:pantothenate 4'-phosphotransferase, EC 2.7.1.33
   ATP + N-Pantothenoylcysteine <=> ADP + H+ + (R)-4'-Phosphopantothenoyl-L-cysteine  (cytosol)
   Genes: 1598_._304_._peg_._1574

7. N-[(R)-4'-Phosphopantothenoyl]-L-cysteine carboxy-lyase, EC 4.1.1.36
   H+ + (R)-4'-Phosphopantothenoyl-L-cysteine => CO2 + Phosphopantetheine  (cytosol)
   Genes: 1598_._304_._peg_._1132 and 1598_._304_._peg_._1132

8. ATP:pantetheine-4'-phosphate adenylyltransferase, EC 2.7.7.3
   ATP + Phosphopantetheine <=> PPi + Dephospho-CoA  (cytosol)
   Genes: 1598_._304_._peg_._1196

9. ATP:dephospho-CoA 3'-phosphotransferase, EC 2.7.1.24
   ATP + Dephospho-CoA => ADP + CoA + H+  (cytosol)
   Genes: 1598_._304_._peg_._837

10. ATP:pantothenate 4'-phosphotransferase, EC 2.7.1.33, 2.7.1.34
   ATP + Pantetheine <=> ADP + H+ + Phosphopantetheine  (cytosol)
   Genes: 1598_._304_._peg_._1574

11. (R)-4'-Phosphopantothenate:L-cysteine ligase, EC 6.3.2.5, 6.3.2.51
   ATP + L-Cysteine + 4-phosphopantothenate => PPi + AMP + 2 H+ + (R)-4'-Phosphopantothenoyl-L-cysteine  (cytosol)
   Genes: 1598_._304_._peg_._1132

12. CoA:apo-[acyl-carrier-protein] pantetheinephosphotransferase, EC 2.7.8.-, 2.7.8.7
   CoA + apo-ACP => Adenosine 3-5-bisphosphate + ACP  (cytosol)